AGORA2 Klebsiella pneumoniae subsp pneumoniae KPNIH2: Valine, leucine, and isoleucine metabolism
Organism: Klebsiella pneumoniae subsp pneumoniae KPNIH2
37 reactions and 53 genes.
Reactions are grouped by the subsystem they have in other AGORA2 strains.

1. acyl-CoA dehydrogenase (Isobutiryl-CoA) (ACOADH2), EC 1.3.8.1
   2 isobutyryl-CoA(4-) + O2 => 2 2-Methylprop-2-enoyl-CoA + 2 H2O  (cytoplasm)
   Genes: KPNIH2_RS06585 or KPNIH2_RS17175

2. L-2-aminohexanedioate:L-cysteine:L-valine ligase (AMP-forming, valine-inverting) (AHCVL)
   L-2-aminoadipate(1-) + 3 ATP + L-cysteine + H2O + L-valine <=> 3 AMP + delta(L-2-Aminoadipyl)-L-cysteinyl-D-valine + 3 H+ + 3 Diphosphate  (cytoplasm)
   Genes: WP_002916600.1

3. (2S)-alpha-Leucine 2,3-aminomutase (ALAM)
   L-leucine <=> (3R)-beta-Leucine  (cytoplasm)
   Genes: WP_002893882.1 or KPNIH2_RS27040

4. dihydroxy-acid dehydratase (2,3-dihydroxy-3-methylbutanoate) (DHAD1), EC 4.2.1.9
   (R)-2,3-Dihydroxy-3-methylbutanoate => 3-methyl-2-oxobutanoate + H2O  (cytoplasm)
   Genes: 1087441.3.5267.peg

5. 3-methyl-2-oxobutanoate synthase (3MOBS), EC 2.3.3.13, 4.1.3.12
   3-Carboxy-3-hydroxy-4-methylpentanoate + CoA + H+ <=> 3-methyl-2-oxobutanoate + Acetyl-CoA + H2O  (cytoplasm)
   Genes: 1087441.3.2707.peg or 1087441.3.3431.peg

6. Valine Transaminase (VALTA), EC 2.6.1.42, 2.6.1.6
   2-Oxoglutarate + L-valine <=> 3-methyl-2-oxobutanoate + L-glutamate  (cytoplasm)
   Genes: 1087441.3.5266_18.peg

7. Valine-pyruvate aminotransferase, reversible (VPAMTr), EC 2.6.1.66
   Pyruvate + L-valine <=> 3-methyl-2-oxobutanoate + L-alanine  (cytoplasm)
   Genes: 1087441.3.4388.peg

8. Isoleucine Transaminase (ILETA), EC 2.6.1.42
   2-Oxoglutarate + L-isoleucine <=> 3-methyl-2-oxopentanoate + L-glutamate  (cytoplasm)
   Genes: 1087441.3.5266_18.peg

9. 2-oxoisovalerate dehydrogenase (acylating; 3-methyl-2-oxopentanoate) (OIVD3), EC 1.2.1.25
   3-methyl-2-oxopentanoate + CoA + NAD+ => 2-methylbutanoyl-CoA(4-) + CO2 + NADH  (cytoplasm)

10. (S)-2-methylbutanoyl-CoA:oxygen 2,3-oxidoreductase (ACOAD20), EC 1.3.8.1
   2 2-methylbutanoyl-CoA(4-) + O2 => 2 2-methylcrotonoyl-CoA(4-) + 2 H2O  (cytoplasm)
   Genes: KPNIH2_RS06585 or KPNIH2_RS17175

11. Leucine Transaminase (LEUTA), EC 2.6.1.42, 2.6.1.6, 2.6.1.67
   2-Oxoglutarate + L-leucine <=> 4-methyl-2-oxopentanoate + L-glutamate  (cytoplasm)
   Genes: 1087441.3.5266_18.peg

12. 2-oxoisovalerate dehydrogenase (acylating; 4-methyl-2-oxopentaoate) (OIVD1r), EC 1.2.1.25
   4-methyl-2-oxopentanoate + CoA + NAD+ <=> CO2 + Isovaleryl-CoA + NADH  (cytoplasm)

13. 3-Methylbutanoyl-CoA:(acceptor) 2,3-oxidoreductase (ACOAD8), EC 1.3.8.4
   FAD + Isovaleryl-CoA <=> 3-methylbut-2-enoyl-CoA(4-) + FADH2  (cytoplasm)
   Genes: WP_004152018.1 or WP_004151338.1 or KPNIH2_RS22375 or KPNIH2_RS22385

14. 3 hydroxyisobutyrate dehydrogenase (HIBD), EC 1.1.1.31
   3-hydroxy-2-methylpropanoate + NAD+ => 2-methyl-3-oxopropanoate + H+ + NADH  (cytoplasm)
   Genes: WP_004151610.1 or KPNIH2_RS06725 or WP_071526697.1 or KPNIH2_RS26745 or KPNIH2_RS05630 or WP_004151610.1

15. methylmalonate-semialdehyde dehydrogenase (MMSAD1), EC 1.2.1.27
   2-methyl-3-oxopropanoate + CoA + NAD+ => CO2 + NADH + Propanoyl-CoA  (cytoplasm)
   Genes: KPNIH2_RS12875

16. (2R,3S)-3-methylmalate:NAD+ oxidoreductase (IPMD2)
   D-erythro-3-Methylmalate + NAD+ => 2-Oxobutanoate + CO2 + NADH  (cytoplasm)
   Genes: 1087441.3.2706.peg

17. (S)-2-Aceto-2-hydroxybutanoate pyruvate-lyase (carboxylating) (ACHBPL), EC 2.2.1.6
   2-Oxobutanoate + Hydroxy ethyl Thiamin diphosphate <=> (S)-2-Aceto-2-hydroxybutanoate + Thiamine diphosphate  (cytoplasm)
   Genes: 1087441.3.2061_6.peg or 1087441.3.2062_7.peg or 1087441.3.2710_6.peg or 1087441.3.2711_7.peg or 1087441.3.5264_6.peg or 1087441.3.5265_7.peg

18. (S)-2-Aceto-2-hydroxybutanoate isomerase (2AHBUTI), EC 1.1.1.86, 5.4.99.3
   (S)-2-Aceto-2-hydroxybutanoate <=> (R)-3-Hydroxy-3-methyl-2-oxopentanoate  (cytoplasm)
   Genes: KPNIH2_RS01815 or WP_002883178.1 or WP_002883178.1 or KPNIH2_RS01815

19. (R)-2,3-Dihydroxy-3-methylpentanoate:NADP+ oxidoreductase (23DHMPO), EC 1.1.1.86
   (R)-2,3-Dihydroxy-3-methylpentanoate + NADP+ <=> (R)-3-Hydroxy-3-methyl-2-oxopentanoate + H+ + NADPH  (cytoplasm)
   Genes: KPNIH2_RS01815 or WP_002883178.1 or WP_002883178.1 or KPNIH2_RS01815

20. ketol-acid reductoisomerase (2-Acetolactate) (KARA2), EC 1.1.1.86
   (S)-2-Aceto-2-hydroxybutanoate + H+ + NADPH <=> (R)-2,3-Dihydroxy-3-methylpentanoate + NADP+  (cytoplasm)
   Genes: 1087441.3.5270.peg

21. Dihydroxy-acid dehydratase (2,3-dihydroxy-3-methylpentanoate) (DHAD2), EC 4.2.1.9
   (R)-2,3-Dihydroxy-3-methylpentanoate => 3-methyl-2-oxopentanoate + H2O  (cytoplasm)
   Genes: 1087441.3.5267.peg

22. pyruvatethiamin diphosphate acetaldehydetransferase (ACLS_a), EC 2.2.1.6
   H+ + Pyruvate + Thiamine diphosphate => CO2 + Hydroxy ethyl Thiamin diphosphate  (cytoplasm)
   Genes: KPNIH2_RS26660 or ((WP_002888536.1 or KPNIH2_RS14510 or KPNIH2_RS17615 or KPNIH2_RS01840) and (KPNIH2_RS17620 or KPNIH2_RS01845 or KPNIH2_RS14515)) or KPNIH2_RS06700 or KPNIH2_RS14335 or WP_002915043.1 or WP_004151180.1 or KPNIH2_RS26660

23. 2-Acetolactate pyruvate-lyase (carboxylating) (ACLS_b), EC 2.2.1.6
   (S)-2-Acetolactate + Thiamine diphosphate <=> Hydroxy ethyl Thiamin diphosphate + Pyruvate  (cytoplasm)
   Genes: 1087441.3.2061_6.peg or 1087441.3.2062_7.peg or 1087441.3.2710_6.peg or 1087441.3.2711_7.peg or 1087441.3.5264_6.peg or 1087441.3.5265_7.peg

24. acetolactate synthase (ACLS), EC 2.2.1.6
   H+ + 2 Pyruvate => (S)-2-Acetolactate + CO2  (cytoplasm)
   Genes: WP_004151180.1 or WP_002915043.1

25. (S)-2-Acetolactate isomerase (ALACI), EC 5.4.99.3, 1.1.1.86
   (S)-2-Acetolactate <=> 2-Oxo-3-hydroxyisovalerate  (cytoplasm)
   Genes: 1087441.3.5270.peg

26. ketol-acid reductoisomerase (2,3-dihydroxy-3-methylbutanoate) (KARA3), EC 1.1.1.86
   (R)-2,3-Dihydroxy-3-methylbutanoate + NADP+ <=> 2-Oxo-3-hydroxyisovalerate + H+ + NADPH  (cytoplasm)
   Genes: 1087441.3.5270.peg

27. ketol-acid reductoisomerase (2,3-dihydroxy-3-methylbutanoate) (KARA1), EC 1.1.1.86
   (R)-2,3-Dihydroxy-3-methylbutanoate + NADP+ <=> (S)-2-Acetolactate + H+ + NADPH  (cytoplasm)
   Genes: 1087441.3.5270.peg

28. Lipoamide synthase (LPAMS), EC 1.2.4.1
   S-Acetyldihydrolipoamide + Thiamine diphosphate => Hydroxy ethyl Thiamin diphosphate + lipoamide  (cytoplasm)
   Genes: KPNIH2_RS14335

29. 3-isopropylmalate dehydrogenase (EC 1.1.1.85) (IPMDr)
   3-Carboxy-2-hydroxy-4-methylpentanoate + NAD+ <=> 3-Carboxy-4-methyl-2-oxopentanoate + H+ + NADH  (cytoplasm)
   Genes: 1087441.3.2706.peg

30. 2-Oxo-4-methyl-3-carboxypentanoate decarboxylation (OMCDC), EC 1.1.1.85
   3-Carboxy-4-methyl-2-oxopentanoate + H+ => 4-methyl-2-oxopentanoate + CO2  (cytoplasm)

31. 3-isopropylmalate dehydratase (IPPMIa), EC 4.2.1.33
   3-Carboxy-2-hydroxy-4-methylpentanoate <=> 2-Isopropylmaleate + H2O  (cytoplasm)
   Genes: 1087441.3.2704_16.peg or 1087441.3.2705_15.peg

32. 2-isopropylmalate hydratase (IPPMIb), EC 4.2.1.33
   2-Isopropylmaleate + H2O <=> 3-Carboxy-3-hydroxy-4-methylpentanoate  (cytoplasm)
   Genes: 1087441.3.2704_16.peg or 1087441.3.2705_15.peg

33. 2-Methylacetyl-CoA thiolase (MACCOAT), EC 2.3.1.16
   2-methylacetoacetyl-CoA(4-) + CoA => Acetyl-CoA + Propanoyl-CoA  (cytoplasm)
   Genes: KPNIH2_RS05635 or KPNIH2_RS26740 or KPNIH2_RS20485 or WP_004151639.1 or KPNIH2_RS15465 or KPNIH2_RS06730

34. (2R,3S)-2-methylmalyl-CoA hydro-lyase (2-methylfumaryl-CoA-forming) (MMCOAHL)
   L-erythro-3-Methylmalyl-CoA <=> H2O + H+ + Mesaconyl-CoA  (cytoplasm)
   Genes: KPNIH2_RS26745 or KPNIH2_RS05630

35. methylmalonate-semialdehyde dehydrogenase (propanol) (MMSAD2), EC 1.2.1.27
   CoA + NAD+ + Propanal => H+ + NADH + Propanoyl-CoA  (cytoplasm)
   Genes: KPNIH2_RS20750

36. methylmalonate-semialdehyde dehydrogenase (malonic semialdehyde) (MMSAD3), EC 1.2.1.27
   CoA + 3-oxopropanoate + NAD+ => Acetyl-CoA + CO2 + NADH  (cytoplasm)
   Genes: KPNIH2_RS12875

37. 3-oxoacid CoA-transferase (Succinyl-CoA: acetoacetate) (OCOAT1), EC 2.8.3.5
   Acetoacetate + Succinyl-CoA => Acetoacetyl-CoA + Succinate  (cytoplasm)
   Genes: KPNIH2_RS06735 or KPNIH2_RS06740

Genes: KPNIH2_RS01815, WP_002883178.1, 1087441.3.2707.peg, 1087441.3.3431.peg, 1087441.3.2061_6.peg, 1087441.3.2062_7.peg, 1087441.3.2710_6.peg, 1087441.3.2711_7.peg, 1087441.3.5264_6.peg, 1087441.3.5265_7.peg, WP_004151180.1, WP_002915043.1, KPNIH2_RS26660, WP_002888536.1, KPNIH2_RS14510, KPNIH2_RS17615, KPNIH2_RS01840, KPNIH2_RS17620, KPNIH2_RS01845, KPNIH2_RS14515, KPNIH2_RS06700, KPNIH2_RS14335, KPNIH2_RS06585, KPNIH2_RS17175, WP_004152018.1, WP_004151338.1, KPNIH2_RS22375, KPNIH2_RS22385, WP_002916600.1, 1087441.3.5270.peg, WP_002893882.1, KPNIH2_RS27040, 1087441.3.5267.peg, WP_004151610.1, KPNIH2_RS06725, WP_071526697.1, KPNIH2_RS26745, KPNIH2_RS05630, 1087441.3.5266_18.peg, 1087441.3.2706.peg, 1087441.3.2704_16.peg, 1087441.3.2705_15.peg, KPNIH2_RS05635, KPNIH2_RS26740, KPNIH2_RS20485, WP_004151639.1, KPNIH2_RS15465, KPNIH2_RS06730, KPNIH2_RS12875, KPNIH2_RS20750, KPNIH2_RS06735, KPNIH2_RS06740, 1087441.3.4388.peg